# Valine, leucine and isoleucine biosynthesis - Clostridium perfringens 13
KEGG pathway cpe00290
Organism: Clostridium perfringens 13 (Prokaryotes > Bacteria > Clostridia > Clostridium)
The steps and any description are KEGG's general ones. This genome's genes are matched to them by orthology.
Class: Metabolism > Amino acid metabolism

## Reactions
3-Methyl-2-oxobutanoic acid => L-Valine. L-Valine + 2-Oxoglutarate <=> 3-Methyl-2-oxobutanoic acid + L-Glutamate (R01214, EC 2.6.1.42). Catalysed by branched-chain amino acid aminotransferase: CPE1520.
(S)-3-Methyl-2-oxopentanoic acid => L-Isoleucine. L-Isoleucine + 2-Oxoglutarate <=> (S)-3-Methyl-2-oxopentanoic acid + L-Glutamate (R02199, EC 2.6.1.42). Catalysed by branched-chain amino acid aminotransferase: CPE1520.
L-Threonine => 2-Oxobutanoate. L-Threonine <=> 2-Oxobutanoate + Ammonia (R00996, EC 4.3.1.19). Catalysed by threonine dehydratase: CPE1165.
L-Leucine <=> 4-Methyl-2-oxopentanoate. L-Leucine + 2-Oxoglutarate <=> 4-Methyl-2-oxopentanoate + L-Glutamate (R01090, EC 2.6.1.42). Catalysed by branched-chain amino acid aminotransferase: CPE1520.
